# O-Antigen nucleotide sugar biosynthesis - Salmonella enterica subsp. enterica serovar Typhimurium D23580
KEGG pathway sev00541
Organism: Salmonella enterica subsp. enterica serovar Typhimurium D23580 (Prokaryotes > Bacteria > Enterobacteria > Salmonella)
Derived from the reference map by orthology, which does not show that the pathway is active here.
Only part of this genome's gene assignments is listed here.
Class: Metabolism > Glycan biosynthesis and metabolism

[Und-P-alpha-L-Ara4N biosynthesis, UDP-Glc => UDP-L-Ara4FN => Und-P-alpha-L-Ara4N (module M00761, complete in this genome)]
Step 1: UDP-glucose => UDP-glucuronate. UDP-glucose + H2O + 2 NAD+ <=> UDP-glucuronate + 2 NADH + 2 H+ (R00286, EC 1.1.1.22). Catalysed by UDPglucose 6-dehydrogenase: STMMW_21111.
Step 2: UDP-glucuronate => UDP-L-Ara4O. UDP-glucuronate + NAD+ <=> UDP-L-Ara4O + CO2 + NADH + H+ (R07658, EC 1.1.1.305). Catalysed by UDP-4-amino-4-deoxy-L-arabinose formyltransferase / UDP-glucuronic acid dehydrogenase (UDP-4-keto-hexauronic acid decarboxylating): STMMW_23231.
Step 3: UDP-L-Ara4O => UDP-L-Ara4N. UDP-L-Ara4O + L-Glutamate <=> UDP-L-Ara4N + 2-Oxoglutarate (R07659, EC 2.6.1.87). Catalysed by UDP-4-amino-4-deoxy-L-arabinose-oxoglutarate aminotransferase: STMMW_23211.
Step 4: UDP-L-Ara4N => UDP-L-Ara4FN. 10-Formyltetrahydrofolate + UDP-L-Ara4N <=> Tetrahydrofolate + UDP-L-Ara4FN (R07660, EC 2.1.2.13). Catalysed by UDP-4-amino-4-deoxy-L-arabinose formyltransferase / UDP-glucuronic acid dehydrogenase (UDP-4-keto-hexauronic acid decarboxylating): STMMW_23231.
Step 5: UDP-L-Ara4FN => Undecaprenyl phosphate alpha-L-Ara4FN. UDP-L-Ara4FN + di-trans,poly-cis-Undecaprenyl phosphate <=> Undecaprenyl phosphate alpha-L-Ara4FN + UDP (R07661, EC 2.4.2.53). Catalysed by undecaprenyl-phosphate 4-deoxy-4-formamido-L-arabinose transferase: STMMW_23221.
Step 6: Undecaprenyl phosphate alpha-L-Ara4FN => Undecaprenyl phosphate alpha-L-Ara4N. Reaction R07662.

[CDP-Abe biosynthesis, Glc-1P => CDP-Abe (module M01030, complete in this genome)]
Step 1: D-Glucose 1-phosphate <=> CDP-glucose. CTP + D-Glucose 1-phosphate <=> Diphosphate + CDP-glucose (R00956, EC 2.7.7.33). Catalysed by glucose-1-phosphate cytidylyltransferase: STMMW_21231.
Step 2: CDP-glucose => CDP-4-dehydro-6-deoxy-D-glucose. CDP-glucose <=> CDP-4-dehydro-6-deoxy-D-glucose + H2O (R02426, EC 4.2.1.45). Catalysed by CDP-glucose 4,6-dehydratase: STMMW_21221.
Step 3: CDP-4-dehydro-6-deoxy-D-glucose => CDP-4-dehydro-3,6-dideoxy-D-glucose. CDP-4-dehydro-3,6-dideoxy-D-glucose + NAD+ + H2O <=> CDP-4-dehydro-6-deoxy-D-glucose + NADH + H+ (R03391, EC 1.17.1.1). Catalysed by CDP-4-dehydro-6-deoxyglucose reductase, E3: STMMW_21241; CDP-4-dehydro-6-deoxyglucose reductase, E1: STMMW_21211. Alternatively: CDP-4-dehydro-3,6-dideoxy-D-glucose + NADP+ + H2O <=> CDP-4-dehydro-6-deoxy-D-glucose + NADPH + H+ (R03392, EC 1.17.1.1). Catalysed by CDP-4-dehydro-6-deoxyglucose reductase, E3: STMMW_21241; CDP-4-dehydro-6-deoxyglucose reductase, E1: STMMW_21211.
Step 4: CDP-4-dehydro-3,6-dideoxy-D-glucose => CDP-abequose. CDP-4-dehydro-3,6-dideoxy-D-glucose + NADPH + H+ <=> CDP-abequose + NADP+ (R08711, EC 1.1.1.341). Catalysed by CDP-abequose synthase: STMMW_21201.

[CMP-KDO biosynthesis, ribulose-5P => CMP-KDO (module M00063, complete in this genome)]
Step 1: D-Ribulose 5-phosphate <=> D-Arabinose 5-phosphate. D-Arabinose 5-phosphate <=> D-Ribulose 5-phosphate (R01530, EC 5.3.1.13). Catalysed by arabinose-5-phosphate isomerase: STMMW_33141.
Step 2: D-Arabinose 5-phosphate => 3-Deoxy-D-manno-octulosonate 8-phosphate. 3-Deoxy-D-manno-octulosonate 8-phosphate + Orthophosphate <=> Phosphoenolpyruvate + D-Arabinose 5-phosphate + H2O (R03254, EC 2.5.1.55). Catalysed by 2-dehydro-3-deoxyphosphooctonate aldolase (KDO 8-P synthase): STMMW_17641.
Step 3: 3-Deoxy-D-manno-octulosonate 8-phosphate => 3-Deoxy-D-manno-octulosonate. 3-Deoxy-D-manno-octulosonate 8-phosphate + H2O <=> 3-Deoxy-D-manno-octulosonate + Orthophosphate (R03350, EC 3.1.3.45). Catalysed by 3-deoxy-D-manno-octulosonate 8-phosphate phosphatase (KDO 8-P phosphatase): STMMW_33151.
Step 4: 3-Deoxy-D-manno-octulosonate => CMP-3-deoxy-D-manno-octulosonate. CTP + 3-Deoxy-D-manno-octulosonate <=> Diphosphate + CMP-3-deoxy-D-manno-octulosonate (R03351, EC 2.7.7.38). Catalysed by 3-deoxy-manno-octulosonate cytidylyltransferase (CMP-KDO synthetase): STMMW_09991.

[dTDP-L-Rha biosynthesis, Glc-1P => dTDP-L-Rha (module M00793, complete in this genome)]
Step 1: D-Glucose 1-phosphate => dTDP-glucose. dTTP + D-Glucose 1-phosphate <=> Diphosphate + dTDP-glucose (R02328, EC 2.7.7.24). Catalysed by glucose-1-phosphate thymidylyltransferase: STMMW_21261.
Step 2: dTDP-glucose => dTDP-4-oxo-6-deoxy-D-glucose. dTDP-glucose <=> dTDP-4-oxo-6-deoxy-D-glucose + H2O (R06513, EC 4.2.1.46). Catalysed by dTDP-glucose 4,6-dehydratase: STMMW_21281, STMMW_38971.
Step 3: dTDP-4-oxo-6-deoxy-D-glucose <=> dTDP-4-dehydro-beta-L-rhamnose (R06514, EC 5.1.3.13). Catalysed by dTDP-4-dehydrorhamnose 3,5-epimerase: STMMW_21251.
Step 4: dTDP-4-dehydro-beta-L-rhamnose => dTDP-L-rhamnose. dTDP-L-rhamnose + NADP+ <=> dTDP-4-dehydro-beta-L-rhamnose + NADPH + H+ (R02777, EC 1.1.1.133). Catalysed by dTDP-4-dehydrorhamnose reductase: STMMW_21271.

[dTDP-D-Fuc4NAc biosynthesis, Glc-1P => dTDP-D-Fuc4NAc (module M01025, complete in this genome)]
Step 1: D-Glucose 1-phosphate => dTDP-glucose. Reaction R02328 (STMMW_21261), as in step 1 of module M00793.
Step 2: dTDP-glucose => dTDP-4-oxo-6-deoxy-D-glucose. Reaction R06513 (STMMW_21281, STMMW_38971), as in step 2 of module M00793.
Step 3: dTDP-4-oxo-6-deoxy-D-glucose => dTDP-4-amino-4,6-dideoxy-D-galactose. dTDP-4-amino-4,6-dideoxy-D-galactose + 2-Oxoglutarate <=> dTDP-4-oxo-6-deoxy-D-glucose + L-Glutamate (R04438, EC 2.6.1.59). Catalysed by dTDP-4-amino-4,6-dideoxygalactose transaminase: STMMW_39001.
Step 4: dTDP-4-amino-4,6-dideoxy-D-galactose => dTDP-4-acetamido-4,6-dideoxy-alpha-D-galactose. Acetyl-CoA + dTDP-4-amino-4,6-dideoxy-D-galactose <=> CoA + dTDP-4-acetamido-4,6-dideoxy-alpha-D-galactose (R10142, EC 2.3.1.210). Catalysed by dTDP-4-amino-4,6-dideoxy-D-galactose acyltransferase: STMMW_38991.

[GDP-L-Fuc biosynthesis, GDP-Man => GDP-L-Fuc (module M01016, complete in this genome)]
Step 1: GDP-mannose => GDP-4-dehydro-6-deoxy-D-mannose. GDP-mannose <=> GDP-4-dehydro-6-deoxy-D-mannose + H2O (R00888, EC 4.2.1.47). Catalysed by GDPmannose 4,6-dehydratase: STMMW_21411.
Step 2: GDP-4-dehydro-6-deoxy-D-mannose => GDP-L-fucose. GDP-L-fucose + NADP+ <=> GDP-4-dehydro-6-deoxy-D-mannose + NADPH + H+ (R05692, EC 1.1.1.271). Catalysed by GDP-L-fucose synthase: STMMW_21401.

[UDP-ManNAcA biosynthesis, UDP-GlcNAc => UDP-ManNAcA (module M01014, complete in this genome)]
Step 1: UDP-N-acetyl-alpha-D-glucosamine <=> UDP-N-acetyl-D-mannosamine (R00420, EC 5.1.3.14). Catalysed by UDP-N-acetylglucosamine 2-epimerase (non-hydrolysing): STMMW_38951.
Step 2: UDP-N-acetyl-D-mannosamine => UDP-N-acetyl-D-mannosaminouronate. UDP-N-acetyl-D-mannosamine + 2 NAD+ + H2O <=> UDP-N-acetyl-D-mannosaminouronate + 2 NADH + 2 H+ (R03317, EC 1.1.1.336). Catalysed by UDP-N-acetyl-D-mannosaminuronic acid dehydrogenase: STMMW_38961.

[ADP-LDmanHep biosynthesis, sedoheptulose-7P => ADP-LDmanHep (module M00064, partly present)]
Step 1: Sedoheptulose 7-phosphate <=> D-glycero-beta-D-manno-Heptose 7-phosphate (R05645, EC 5.3.1.28). Catalysed by D-sedoheptulose 7-phosphate isomerase: STMMW_03211.
Step 2: D-glycero-beta-D-manno-Heptose 7-phosphate => D-glycero-beta-D-manno-Heptose 1,7-bisphosphate. ATP + D-glycero-beta-D-manno-Heptose 7-phosphate <=> ADP + D-glycero-beta-D-manno-Heptose 1,7-bisphosphate (R05646, EC 2.7.1.167). Catalysed by D-beta-D-heptose 7-phosphate kinase / D-beta-D-heptose 1-phosphate adenosyltransferase: STMMW_31611.
Step 3: D-glycero-beta-D-manno-Heptose 1,7-bisphosphate => D-glycero-beta-D-manno-Heptose 1-phosphate. Reaction R05647.
Step 4: D-glycero-beta-D-manno-Heptose 1-phosphate => ADP-D-glycero-beta-D-manno-heptose. ATP + D-glycero-beta-D-manno-Heptose 1-phosphate <=> Diphosphate + ADP-D-glycero-beta-D-manno-heptose (R05644, EC 2.7.7.70). Catalysed by D-beta-D-heptose 7-phosphate kinase / D-beta-D-heptose 1-phosphate adenosyltransferase: STMMW_31611.
Step 5: ADP-D-glycero-beta-D-manno-heptose <=> ADP-L-glycero-beta-D-manno-heptose (R05176, EC 5.1.3.20). Catalysed by ADP-L-glycero-D-manno-heptose 6-epimerase: STMMW_36991.

[Further reactions]
- N-Acetyl-D-mannosamine => N-Acetyl-D-mannosamine 6-phosphate. ATP + N-Acetyl-D-mannosamine <=> ADP + N-Acetyl-D-mannosamine 6-phosphate (R02705, EC 2.7.1.60). Catalysed by N-acylmannosamine kinase: STMMW_33351.
- Sedoheptulose 7-phosphate <=> D-glycero-alpha-D-manno-Heptose 7-phosphate (R09769, EC 5.3.1.28). Catalysed by D-sedoheptulose 7-phosphate isomerase: STMMW_03211.
- D-Mannose 1-phosphate <=> GDP-mannose. GTP + D-Mannose 1-phosphate <=> Diphosphate + GDP-mannose (R00885, EC 2.7.7.13). Catalysed by mannose-1-phosphate guanylyltransferase: STMMW_21151, STMMW_21361.
- N-Acetylneuraminate => N-Acetyl-D-mannosamine. N-Acetylneuraminate <=> N-Acetyl-D-mannosamine + Pyruvate (R01811, EC 4.1.3.3). Catalysed by N-acetylneuraminate lyase: STMMW_33381.
- D-Glucose 1-phosphate <=> UDP-glucose. UTP + D-Glucose 1-phosphate <=> Diphosphate + UDP-glucose (R00289, EC 2.7.7.9). Catalysed by UTP--glucose-1-phosphate uridylyltransferase: STMMW_17471, STMMW_21291.
- N-Acetyl-alpha-D-glucosamine 1-phosphate => UDP-N-acetyl-alpha-D-glucosamine. UTP + N-Acetyl-alpha-D-glucosamine 1-phosphate <=> Diphosphate + UDP-N-acetyl-alpha-D-glucosamine (R00416, EC 2.7.7.23). Catalysed by bifunctional UDP-N-acetylglucosamine pyrophosphorylase / glucosamine-1-phosphate N-acetyltransferase: STMMW_38471.

[Modules complete in this genome]
- CMP-KDO biosynthesis, ribulose-5P => CMP-KDO (M00063)
- Und-P-alpha-L-Ara4N biosynthesis, UDP-Glc => UDP-L-Ara4FN => Und-P-alpha-L-Ara4N (M00761)
- dTDP-L-Rha biosynthesis, Glc-1P => dTDP-L-Rha (M00793)
- GDP-L-Fuc biosynthesis, GDP-Man => GDP-L-Fuc (M01016)
- CDP-Abe biosynthesis, Glc-1P => CDP-Abe (M01030)
- UDP-ManNAcA biosynthesis, UDP-GlcNAc => UDP-ManNAcA (M01014)
- dTDP-D-Fuc4NAc biosynthesis, Glc-1P => dTDP-D-Fuc4NAc (M01025)
